A KEGG organism pathway
Organism: Granulibacter bethesdensis NIH3.1 (Prokaryotes > Bacteria > Alphaproteobacteria > Granulibacter)
The steps and any description are KEGG's general ones. This genome's genes are matched to them by orthology.

Reaction sequence 1
1) beta-D-Glucose 6-phosphate => D-Glucono-1,5-lactone 6-phosphate. beta-D-Glucose 6-phosphate + NADP+ <=> D-Glucono-1,5-lactone 6-phosphate + NADPH + H+ (R02736, EC 1.1.1.363, 1.1.1.49). Catalysed by glucose-6-phosphate 1-dehydrogenase: GbCGDNIH3_0798, GbCGDNIH3_0853. Alternatively: beta-D-Glucose 6-phosphate + NAD+ <=> D-Glucono-1,5-lactone 6-phosphate + NADH + H+ (R10907, EC 1.1.1.363). Catalysed by glucose-6-phosphate 1-dehydrogenase: GbCGDNIH3_0798, GbCGDNIH3_0853.
2) D-Glucono-1,5-lactone 6-phosphate => 6-Phospho-D-gluconate. D-Glucono-1,5-lactone 6-phosphate + H2O <=> 6-Phospho-D-gluconate (R02035, EC 3.1.1.31). Catalysed by 6-phosphogluconolactonase: GbCGDNIH3_0851.
3) 6-Phospho-D-gluconate => D-Ribulose 5-phosphate. 6-Phospho-D-gluconate + NADP+ <=> D-Ribulose 5-phosphate + CO2 + NADPH + H+ (R01528, EC 1.1.1.44). Catalysed by 6-phosphogluconate dehydrogenase: GbCGDNIH3_0854. Alternatively: 6-Phospho-D-gluconate + NAD+ <=> D-Ribulose 5-phosphate + CO2 + NADH + H+ (R10221, EC 1.1.1.343). Catalysed by 6-phosphogluconate dehydrogenase: GbCGDNIH3_0854.
4) D-Ribulose 5-phosphate <=> D-Xylulose 5-phosphate (R01529, EC 5.1.3.1). Catalysed by ribulose-phosphate 3-epimerase: GbCGDNIH3_2141.
5) From the product of step 3: D-Ribulose 5-phosphate <=> D-Ribose 5-phosphate. D-Ribose 5-phosphate <=> D-Ribulose 5-phosphate (R01056, EC 5.3.1.6). Catalysed by ribose 5-phosphate isomerase A: GbCGDNIH3_0858.
6) D-Ribose 5-phosphate + D-Xylulose 5-phosphate <=> Sedoheptulose 7-phosphate + D-Glyceraldehyde 3-phosphate. Sedoheptulose 7-phosphate + D-Glyceraldehyde 3-phosphate <=> D-Ribose 5-phosphate + D-Xylulose 5-phosphate (R01641, EC 2.2.1.1). Catalysed by transketolase: GbCGDNIH3_0856.
7) Sedoheptulose 7-phosphate + D-Glyceraldehyde 3-phosphate <=> D-Erythrose 4-phosphate + D-Fructose 6-phosphate (R08575, EC 2.2.1.2). Catalysed by transaldolase / glucose-6-phosphate isomerase: GbCGDNIH3_0855.
8) D-Erythrose 4-phosphate + D-Xylulose 5-phosphate <=> D-Fructose 6-phosphate + D-Glyceraldehyde 3-phosphate. D-Fructose 6-phosphate + D-Glyceraldehyde 3-phosphate <=> D-Erythrose 4-phosphate + D-Xylulose 5-phosphate (R01067, EC 2.2.1.1). Catalysed by transketolase: GbCGDNIH3_0856.
9) D-Fructose 6-phosphate <=> alpha-D-Glucose 6-phosphate. alpha-D-Glucose 6-phosphate <=> D-Fructose 6-phosphate (R13199, EC 5.3.1.9). Catalysed by transaldolase / glucose-6-phosphate isomerase: GbCGDNIH3_0855.
10) alpha-D-Glucose 6-phosphate <=> beta-D-Glucose 6-phosphate (R02739, EC 5.3.1.9). Catalysed by transaldolase / glucose-6-phosphate isomerase: GbCGDNIH3_0855.

Reaction sequence 2
1) Glycine => L-Serine. 5,10-Methylenetetrahydrofolate + Glycine + H2O <=> Tetrahydrofolate + L-Serine (R00945, EC 2.1.2.1). Catalysed by glycine hydroxymethyltransferase: GbCGDNIH3_1008.
2) L-Serine => Hydroxypyruvate. L-Serine + Glyoxylate <=> Hydroxypyruvate + Glycine (R00588, EC 2.6.1.45). Catalysed by alanine-glyoxylate transaminase / serine-glyoxylate transaminase / serine-pyruvate transaminase: GbCGDNIH3_0048.
3) Hydroxypyruvate => D-Glycerate. D-Glycerate + NAD+ <=> Hydroxypyruvate + NADH + H+ (R01388, EC 1.1.1.29). Catalysed by glycerate dehydrogenase: GbCGDNIH3_0049.
4) D-Glycerate => 2-Phospho-D-glycerate. D-Glycerate + ATP <=> 2-Phospho-D-glycerate + ADP (R08572, EC 2.7.1.165). Catalysed by glycerate 2-kinase: GbCGDNIH3_0364.
5) 2-Phospho-D-glycerate <=> Phosphoenolpyruvate. 2-Phospho-D-glycerate <=> Phosphoenolpyruvate + H2O (R00658, EC 4.2.1.11). Catalysed by enolase 1/2/3: GbCGDNIH3_1181.
6) Phosphoenolpyruvate => Oxaloacetate. Orthophosphate + Oxaloacetate <=> H2O + Phosphoenolpyruvate + CO2 (R00345, EC 4.1.1.31). Catalysed by phosphoenolpyruvate carboxylase: GbCGDNIH3_0054, GbCGDNIH3_1334.
7) Oxaloacetate <=> (S)-Malate. (S)-Malate + NAD+ <=> Oxaloacetate + NADH + H+ (R00342, EC 1.1.1.37). Catalysed by malate dehydrogenase: GbCGDNIH3_2071.
8) (S)-Malate => L-Malyl-CoA. ATP + (S)-Malate + CoA <=> ADP + Orthophosphate + L-Malyl-CoA (R01256, EC 6.2.1.9). Catalysed by malate-CoA ligase subunit alpha: GbCGDNIH3_0053; malate-CoA ligase subunit beta: GbCGDNIH3_0052.
9) L-Malyl-CoA <=> Glyoxylate. L-Malyl-CoA <=> Acetyl-CoA + Glyoxylate (R00473, EC 4.1.3.24). Catalysed by malyl-CoA/(S)-citramalyl-CoA lyase: GbCGDNIH3_0055.
10) Glyoxylate => Glycine. Reaction R00588 (GbCGDNIH3_0048), as in step 2 of reaction sequence 2.

Reaction sequence 3
1) Acetyl-CoA + Oxaloacetate <=> Citrate. Citrate + CoA <=> Acetyl-CoA + H2O + Oxaloacetate (R00351, EC 2.3.3.1). Catalysed by citrate synthase: GbCGDNIH3_0896.
2) Citrate => Isocitrate. Citrate <=> cis-Aconitate + H2O (R01325, EC 4.2.1.3). Catalysed by aconitate hydratase A / 2-methylisocitrate dehydratase: GbCGDNIH3_0404. Then: Isocitrate <=> cis-Aconitate + H2O (R01900, EC 4.2.1.3). Catalysed by aconitate hydratase A / 2-methylisocitrate dehydratase: GbCGDNIH3_0404. Alternatively: Citrate <=> Isocitrate (R01324, EC 4.2.1.3). Catalysed by aconitate hydratase A / 2-methylisocitrate dehydratase: GbCGDNIH3_0404.
3) Isocitrate => 2-Oxoglutarate. Isocitrate + NADP+ <=> Oxalosuccinate + NADPH + H+ (R01899, EC 1.1.1.42). Catalysed by isocitrate dehydrogenase: GbCGDNIH3_1366. Then: Oxalosuccinate <=> 2-Oxoglutarate + CO2 (R00268, EC 1.1.1.42). Catalysed by isocitrate dehydrogenase: GbCGDNIH3_1366. Alternatively: Isocitrate + NADP+ <=> 2-Oxoglutarate + CO2 + NADPH + H+ (R00267, EC 1.1.1.42). Catalysed by isocitrate dehydrogenase: GbCGDNIH3_1366. Alternatively: Isocitrate + NAD+ <=> 2-Oxoglutarate + CO2 + NADH + H+ (R00709, EC 1.1.1.41). Catalysed by isocitrate dehydrogenase (NAD+): GbCGDNIH3_2050.
4) 2-Oxoglutarate + Enzyme N6-(lipoyl)lysine => [Dihydrolipoyllysine-residue succinyltransferase] S-succinyldihydrolipoyllysine. 2-Oxoglutarate + Thiamin diphosphate <=> 3-Carboxy-1-hydroxypropyl-ThPP + CO2 (R00621, EC 1.2.4.2). Catalysed by 2-oxoglutarate dehydrogenase E1 component: GbCGDNIH3_2068. Then: 3-Carboxy-1-hydroxypropyl-ThPP + Enzyme N6-(lipoyl)lysine <=> [Dihydrolipoyllysine-residue succinyltransferase] S-succinyldihydrolipoyllysine + Thiamin diphosphate (R03316, EC 1.2.4.2). Catalysed by 2-oxoglutarate dehydrogenase E1 component: GbCGDNIH3_2068. Alternatively: 2-Oxoglutarate + Enzyme N6-(lipoyl)lysine <=> [Dihydrolipoyllysine-residue succinyltransferase] S-succinyldihydrolipoyllysine + CO2 (R01700, EC 1.2.4.2). Catalysed by 2-oxoglutarate dehydrogenase E1 component: GbCGDNIH3_2068.
5) [Dihydrolipoyllysine-residue succinyltransferase] S-succinyldihydrolipoyllysine => Succinyl-CoA + Enzyme N6-(dihydrolipoyl)lysine. Succinyl-CoA + Enzyme N6-(dihydrolipoyl)lysine <=> CoA + [Dihydrolipoyllysine-residue succinyltransferase] S-succinyldihydrolipoyllysine (R02570, EC 2.3.1.61). Catalysed by 2-oxoglutarate dehydrogenase E2 component (dihydrolipoamide succinyltransferase): GbCGDNIH3_2067.
6) Enzyme N6-(dihydrolipoyl)lysine => Enzyme N6-(lipoyl)lysine. Enzyme N6-(dihydrolipoyl)lysine + NAD+ <=> Enzyme N6-(lipoyl)lysine + NADH + H+ (R07618, EC 1.8.1.4). Catalysed by dihydrolipoyl dehydrogenase: GbCGDNIH3_1187, GbCGDNIH3_2066.
7) Succinyl-CoA <=> Succinate. ATP + Succinate + CoA <=> ADP + Orthophosphate + Succinyl-CoA (R00405, EC 6.2.1.5). Catalysed by succinyl-CoA synthetase alpha subunit: GbCGDNIH3_2069; succinyl-CoA synthetase beta subunit: GbCGDNIH3_2070.
8) Succinate <=> Fumarate. Quinone + Succinate <=> Hydroquinone + Fumarate (R02164, EC 1.3.5.1). Catalysed by succinate dehydrogenase flavoprotein subunit: GbCGDNIH3_2078; succinate dehydrogenase iron-sulfur subunit: GbCGDNIH3_2077; succinate dehydrogenase cytochrome b subunit: GbCGDNIH3_2080; succinate dehydrogenase membrane anchor subunit: GbCGDNIH3_2079.
9) Fumarate <=> (S)-Malate. (S)-Malate <=> Fumarate + H2O (R01082, EC 4.2.1.2). Catalysed by fumarate hydratase, class I: GbCGDNIH3_1807; fumarate hydratase, class II: GbCGDNIH3_1041.
10) (S)-Malate => Oxaloacetate. Reaction R00342 (GbCGDNIH3_2071), as in step 7 of reaction sequence 2. Alternatively: (S)-Malate + Quinone <=> Oxaloacetate + Hydroquinone (R00361, EC 1.1.5.4). Catalysed by malate dehydrogenase (quinone): GbCGDNIH3_1044.

Reaction sequence 4
1) Glycerone phosphate <=> D-Glyceraldehyde 3-phosphate. D-Glyceraldehyde 3-phosphate <=> Glycerone phosphate (R01015, EC 5.3.1.1). Catalysed by triosephosphate isomerase (TIM): GbCGDNIH3_0826.
2) D-Glyceraldehyde 3-phosphate <=> 3-Phospho-D-glyceroyl phosphate. D-Glyceraldehyde 3-phosphate + Orthophosphate + NAD+ <=> 3-Phospho-D-glyceroyl phosphate + NADH + H+ (R01061, EC 1.2.1.12). Catalysed by glyceraldehyde 3-phosphate dehydrogenase (phosphorylating): GbCGDNIH3_0311.
3) 3-Phospho-D-glyceroyl phosphate <=> 3-Phospho-D-glycerate. ATP + 3-Phospho-D-glycerate <=> ADP + 3-Phospho-D-glyceroyl phosphate (R01512, EC 2.7.2.3). Catalysed by phosphoglycerate kinase: GbCGDNIH3_0312.
4) 3-Phospho-D-glycerate <=> 2-Phospho-D-glycerate. 2-Phospho-D-glycerate <=> 3-Phospho-D-glycerate (R01518, EC 5.4.2.11, 5.4.2.12). Catalysed by 2,3-bisphosphoglycerate-independent phosphoglycerate mutase: GbCGDNIH3_1712; 2,3-bisphosphoglycerate-dependent phosphoglycerate mutase: GbCGDNIH3_2315.
5) 2-Phospho-D-glycerate <=> Phosphoenolpyruvate. Reaction R00658 (GbCGDNIH3_1181), as in step 5 of reaction sequence 2.
6) Phosphoenolpyruvate => Pyruvate. ATP + Pyruvate <=> ADP + Phosphoenolpyruvate (R00200, EC 2.7.1.40). Catalysed by pyruvate kinase: GbCGDNIH3_0363.

Reaction sequence 5 (genes listed for only part of it)
1) Acetyl-CoA + Oxaloacetate <=> Citrate. Reaction R00351 (GbCGDNIH3_0896), as in step 1 of reaction sequence 3.
2) Citrate => cis-Aconitate. Reaction R01325 (GbCGDNIH3_0404), as in step 2 of reaction sequence 3.
3) cis-Aconitate => Isocitrate. Reaction R01900 (GbCGDNIH3_0404), as in step 2 of reaction sequence 3.
4) Isocitrate => Glyoxylate. Isocitrate <=> Succinate + Glyoxylate (R00479, EC 4.1.3.1). Catalysed by isocitrate/methylisocitrate lyase: GbCGDNIH3_0486.
5) Acetyl-CoA + Glyoxylate => (S)-Malate. (S)-Malate + CoA <=> Acetyl-CoA + H2O + Glyoxylate (R00472, EC 2.3.3.9). Catalysed by malate synthase: GbCGDNIH3_2371. Alternatively: Reaction R00473 (GbCGDNIH3_0055), as in step 9 of reaction sequence 2. Then: L-Malyl-CoA + H2O <=> (S)-Malate + CoA (R10612). No gene is listed for this reaction.
6) (S)-Malate <=> Oxaloacetate. Reaction R00342 (GbCGDNIH3_2071), as in step 7 of reaction sequence 2.

Reaction sequence 6
1) beta-D-Glucose 6-phosphate => D-Glucono-1,5-lactone 6-phosphate. Reaction R02736 (GbCGDNIH3_0798, GbCGDNIH3_0853), as in step 1 of reaction sequence 1.
2) D-Glucono-1,5-lactone 6-phosphate => 6-Phospho-D-gluconate. Reaction R02035 (GbCGDNIH3_0851), as in step 2 of reaction sequence 1.
3) 6-Phospho-D-gluconate => 2-Dehydro-3-deoxy-6-phospho-D-gluconate. 6-Phospho-D-gluconate <=> 2-Dehydro-3-deoxy-6-phospho-D-gluconate + H2O (R02036, EC 4.2.1.12). Catalysed by phosphogluconate dehydratase: GbCGDNIH3_2043.
4) 2-Dehydro-3-deoxy-6-phospho-D-gluconate <=> D-Glyceraldehyde 3-phosphate + Pyruvate (R05605, EC 4.1.2.14). Catalysed by 2-dehydro-3-deoxyphosphogluconate aldolase / (4S)-4-hydroxy-2-oxoglutarate aldolase: GbCGDNIH3_2044.

Reaction sequence 7
1) L-Serine => O-Acetyl-L-serine. L-Serine + Acetyl-CoA <=> O-Acetyl-L-serine + CoA (R00586, EC 2.3.1.30). Catalysed by serine O-acetyltransferase: GbCGDNIH3_2272.
2) O-Acetyl-L-serine + Hydrogen sulfide => L-Cysteine. O-Acetyl-L-serine + Hydrogen sulfide <=> L-Cysteine + Acetate (R00897, EC 2.5.1.47). Catalysed by cysteine synthase: GbCGDNIH3_0906, GbCGDNIH3_1397.

Reaction sequence 8 (genes listed for only part of it)
1) CO2 + D-Ribulose 1,5-bisphosphate => 3-Phospho-D-glycerate. Reaction R00024. No gene is listed for this step.
2) 3-Phospho-D-glycerate <=> 3-Phospho-D-glyceroyl phosphate. Reaction R01512 (GbCGDNIH3_0312), as in step 3 of reaction sequence 4.
3) 3-Phospho-D-glyceroyl phosphate <=> D-Glyceraldehyde 3-phosphate. Reaction R01061 (GbCGDNIH3_0311), as in step 2 of reaction sequence 4.
4) D-Glyceraldehyde 3-phosphate <=> Glycerone phosphate. Reaction R01015 (GbCGDNIH3_0826), as in step 1 of reaction sequence 4.
5) D-Glyceraldehyde 3-phosphate + Glycerone phosphate <=> D-Fructose 1,6-bisphosphate. D-Fructose 1,6-bisphosphate <=> Glycerone phosphate + D-Glyceraldehyde 3-phosphate (R01068, EC 4.1.2.13). Catalysed by fructose-bisphosphate aldolase, class I: GbCGDNIH3_1090.
6) D-Fructose 1,6-bisphosphate => D-Fructose 6-phosphate. D-Fructose 1,6-bisphosphate + H2O <=> D-Fructose 6-phosphate + Orthophosphate (R00762, EC 3.1.3.11). Catalysed by fructose-1,6-bisphosphatase II / sedoheptulose-1,7-bisphosphatase: GbCGDNIH3_1399.
7) D-Fructose 6-phosphate + D-Glyceraldehyde 3-phosphate <=> D-Erythrose 4-phosphate + D-Xylulose 5-phosphate. Reaction R01067 (GbCGDNIH3_0856), as in step 8 of reaction sequence 1.
8) D-Erythrose 4-phosphate + Glycerone phosphate => Sedoheptulose 1,7-bisphosphate. Sedoheptulose 1,7-bisphosphate <=> Glycerone phosphate + D-Erythrose 4-phosphate (R01829, EC 4.1.2.13). Catalysed by fructose-bisphosphate aldolase, class I: GbCGDNIH3_1090.
9) From the product of step 7: D-Erythrose 4-phosphate + D-Fructose 6-phosphate <=> Sedoheptulose 7-phosphate + D-Glyceraldehyde 3-phosphate. Reaction R08575 (GbCGDNIH3_0855), as in step 7 of reaction sequence 1.
10) From the product of step 8: Sedoheptulose 1,7-bisphosphate => Sedoheptulose 7-phosphate. Sedoheptulose 1,7-bisphosphate + H2O <=> Sedoheptulose 7-phosphate + Orthophosphate (R01845, EC 3.1.3.11, 3.1.3.37). Catalysed by fructose-1,6-bisphosphatase II / sedoheptulose-1,7-bisphosphatase: GbCGDNIH3_1399.
11) Sedoheptulose 7-phosphate + D-Glyceraldehyde 3-phosphate <=> D-Ribose 5-phosphate + D-Xylulose 5-phosphate. Reaction R01641 (GbCGDNIH3_0856), as in step 6 of reaction sequence 1.
12) D-Ribose 5-phosphate <=> D-Ribulose 5-phosphate. Reaction R01056 (GbCGDNIH3_0858), as in step 5 of reaction sequence 1.
13) From the product of step 11: D-Xylulose 5-phosphate <=> D-Ribulose 5-phosphate. Reaction R01529 (GbCGDNIH3_2141), as in step 4 of reaction sequence 1.
14) D-Ribulose 5-phosphate => D-Ribulose 1,5-bisphosphate. ATP + D-Ribulose 5-phosphate <=> ADP + D-Ribulose 1,5-bisphosphate (R01523, EC 2.7.1.19). Catalysed by phosphoribulokinase: GbCGDNIH3_2139.

Reaction sequence 9 (genes listed for only part of it)
1) alpha-D-Glucose => alpha-D-Glucose 6-phosphate. ATP + alpha-D-Glucose <=> ADP + alpha-D-Glucose 6-phosphate (R01786, EC 2.7.1.2). Catalysed by glucokinase: GbCGDNIH3_0980. Alternatively: Polyphosphate + alpha-D-Glucose <=> Polyphosphate + alpha-D-Glucose 6-phosphate (R02189, EC 2.7.1.63). Catalysed by polyphosphate glucokinase: GbCGDNIH3_0537.
2) alpha-D-Glucose 6-phosphate <=> D-Fructose 6-phosphate. Reaction R13199 (GbCGDNIH3_0855), as in step 9 of reaction sequence 1.
3) D-Fructose 6-phosphate => D-Fructose 1,6-bisphosphate. Reaction R00756 or R05805. No gene is listed for this step.
4) D-Fructose 1,6-bisphosphate <=> Glycerone phosphate + D-Glyceraldehyde 3-phosphate. Reaction R01068 (GbCGDNIH3_1090), as in step 5 of reaction sequence 8.
5) Glycerone phosphate <=> D-Glyceraldehyde 3-phosphate. Reaction R01015 (GbCGDNIH3_0826), as in step 1 of reaction sequence 4.
6) D-Glyceraldehyde 3-phosphate <=> 3-Phospho-D-glyceroyl phosphate. Reaction R01061 (GbCGDNIH3_0311), as in step 2 of reaction sequence 4.
7) 3-Phospho-D-glyceroyl phosphate <=> 3-Phospho-D-glycerate. Reaction R01512 (GbCGDNIH3_0312), as in step 3 of reaction sequence 4.
8) 3-Phospho-D-glycerate <=> 2-Phospho-D-glycerate. Reaction R01518 (GbCGDNIH3_1712, GbCGDNIH3_2315), as in step 4 of reaction sequence 4.
9) 2-Phospho-D-glycerate <=> Phosphoenolpyruvate. Reaction R00658 (GbCGDNIH3_1181), as in step 5 of reaction sequence 2.
10) Phosphoenolpyruvate => Pyruvate. Reaction R00200 (GbCGDNIH3_0363), as in step 6 of reaction sequence 4.

Reaction sequence 10 (genes listed for only part of it)
1) Glycine + Lipoylprotein => [Protein]-S8-aminomethyldihydrolipoyllysine + CO2. Reaction R03425. No gene is listed for this step.
2) [Protein]-S8-aminomethyldihydrolipoyllysine + Tetrahydrofolate <=> Dihydrolipoylprotein + 5,10-Methylenetetrahydrofolate + Ammonia (R04125, EC 2.1.2.10). Catalysed by glycine cleavage system T protein (aminomethyltransferase): GbCGDNIH3_1824, GbCGDNIH3_1826.
3) Dihydrolipoylprotein => Lipoylprotein. Dihydrolipoylprotein + NAD+ <=> Lipoylprotein + NADH + H+ (R03815, EC 1.8.1.4). Catalysed by dihydrolipoyl dehydrogenase: GbCGDNIH3_1187, GbCGDNIH3_2066.
4) From the substrate of step 2: Glycine + Tetrahydrofolate => Ammonia + 5,10-Methylenetetrahydrofolate. Glycine + Tetrahydrofolate + NAD+ <=> 5,10-Methylenetetrahydrofolate + Ammonia + CO2 + NADH + H+ (R01221, EC 1.4.1.27). Catalysed by dihydrolipoyl dehydrogenase: GbCGDNIH3_1187, GbCGDNIH3_2066; glycine cleavage system T protein (aminomethyltransferase): GbCGDNIH3_1824, GbCGDNIH3_1826.

Reaction sequence 11 (genes listed for only part of it)
1) 3-Phospho-D-glycerate => 3-Phosphonooxypyruvate. Reaction R01513. No gene is listed for this step.
2) 3-Phosphonooxypyruvate => O-Phospho-L-serine. O-Phospho-L-serine + 2-Oxoglutarate <=> 3-Phosphonooxypyruvate + L-Glutamate (R04173, EC 2.6.1.52). Catalysed by phosphoserine aminotransferase: GbCGDNIH3_0840.
3) O-Phospho-L-serine => L-Serine. O-Phospho-L-serine + H2O <=> L-Serine + Orthophosphate (R00582, EC 3.1.3.3). Catalysed by phosphoserine phosphatase: GbCGDNIH3_1483.

Further reactions
- Acetyl-CoA => Malonyl-CoA. ATP + Acetyl-CoA + HCO3- <=> ADP + Orthophosphate + Malonyl-CoA (R00742, EC 6.4.1.2). Catalysed by acetyl-CoA carboxylase, biotin carboxylase subunit: GbCGDNIH3_1957; acetyl-CoA carboxylase carboxyl transferase subunit alpha: GbCGDNIH3_0618; acetyl-CoA carboxylase carboxyl transferase subunit beta: GbCGDNIH3_2013; acetyl-CoA carboxylase biotin carboxyl carrier protein: GbCGDNIH3_1958.
- Propanoyl-CoA <=> L-erythro-3-Methylmalyl-CoA. Propanoyl-CoA + Glyoxylate <=> L-erythro-3-Methylmalyl-CoA (R00934, EC 4.1.3.24). Catalysed by malyl-CoA/(S)-citramalyl-CoA lyase: GbCGDNIH3_0055.
- (3S)-Citramalyl-CoA <=> Acetyl-CoA + Pyruvate (R00237, EC 4.1.3.25). Catalysed by malyl-CoA/(S)-citramalyl-CoA lyase: GbCGDNIH3_0055.
- Acetoacetyl-CoA <=> Acetyl-CoA. 2 Acetyl-CoA <=> CoA + Acetoacetyl-CoA (R00238, EC 2.3.1.9). Catalysed by acetyl-CoA C-acetyltransferase: GbCGDNIH3_0447.
- Acetoacetyl-CoA <=> (R)-3-Hydroxybutanoyl-CoA. (R)-3-Hydroxybutanoyl-CoA + NADP+ <=> Acetoacetyl-CoA + NADPH + H+ (R01977, EC 1.1.1.36). Catalysed by acetoacetyl-CoA reductase: GbCGDNIH3_0449.
- Pyruvate => Phosphoenolpyruvate. ATP + Pyruvate + Orthophosphate <=> AMP + Phosphoenolpyruvate + Diphosphate (R00206, EC 2.7.9.1). Catalysed by pyruvate, orthophosphate dikinase: GbCGDNIH3_2098.
- Hydrogen peroxide => Oxygen. 2 Hydrogen peroxide <=> Oxygen + 2 H2O (R00009, EC 1.11.1.6). Catalysed by catalase: GbCGDNIH3_1598, GbCGDNIH3_1615, GbCGDNIH3_1969.
- Glyoxylate + L-Glutamate => 2-Oxoglutarate + Glycine. Glycine + 2-Oxoglutarate <=> Glyoxylate + L-Glutamate (R00372, EC 2.6.1.44). Catalysed by alanine-glyoxylate transaminase / serine-glyoxylate transaminase / serine-pyruvate transaminase: GbCGDNIH3_0048.
- Glyoxylate => Glycine. L-Alanine + Glyoxylate <=> Pyruvate + Glycine (R00369, EC 2.6.1.44). Catalysed by alanine-glyoxylate transaminase / serine-glyoxylate transaminase / serine-pyruvate transaminase: GbCGDNIH3_0048.
- (S)-Malate <=> Pyruvate. (S)-Malate + NAD+ <=> Pyruvate + CO2 + NADH + H+ (R00214, EC 1.1.1.38). Catalysed by malate dehydrogenase (oxaloacetate-decarboxylating): GbCGDNIH3_2016.
- CO2 <=> Formylmethanofuran. Formylmethanofuran + 2 Oxidized ferredoxin + H2O <=> Methanofuran + 2 Reduced ferredoxin + CO2 + 2 H+ (R03015, EC 1.2.7.12). Catalysed by formylmethanofuran dehydrogenase subunit A: GbCGDNIH3_0779; formylmethanofuran dehydrogenase subunit B: GbCGDNIH3_0778; formylmethanofuran dehydrogenase subunit C: GbCGDNIH3_0781.
- Formylmethanofuran => 5-Formyl-5,6,7,8-tetrahydromethanopterin. Formylmethanofuran + 5,6,7,8-Tetrahydromethanopterin <=> Methanofuran + 5-Formyl-5,6,7,8-tetrahydromethanopterin (R03390, EC 2.3.1.101). Catalysed by formylmethanofuran--tetrahydromethanopterin N-formyltransferase: GbCGDNIH3_0780.
- 5-Formyl-5,6,7,8-tetrahydromethanopterin <=> 5,10-Methenyltetrahydromethanopterin. 5,10-Methenyltetrahydromethanopterin + H2O <=> 5-Formyl-5,6,7,8-tetrahydromethanopterin + H+ (R03464, EC 3.5.4.27). Catalysed by methenyltetrahydromethanopterin cyclohydrolase: GbCGDNIH3_0773.
- Acetate => Acetyl-CoA. ATP + Acetate + CoA <=> AMP + Diphosphate + Acetyl-CoA (R00235, EC 6.2.1.1). Catalysed by acetyl-CoA synthetase: GbCGDNIH3_0265.
- Formate + Tetrahydrofolate => 10-Formyltetrahydrofolate. Tetrahydrofolate + Formate + ATP <=> ADP + Orthophosphate + 10-Formyltetrahydrofolate (R00943, EC 6.3.4.3). Catalysed by formate--tetrahydrofolate ligase: GbCGDNIH3_0047.
- 10-Formyltetrahydrofolate => 5,10-Methenyltetrahydrofolate. 5,10-Methenyltetrahydrofolate + H2O <=> 10-Formyltetrahydrofolate + H+ (R01655, EC 3.5.4.9). Catalysed by methenyltetrahydrofolate cyclohydrolase: GbCGDNIH3_0051.
- 5,10-Methylenetetrahydrofolate => 5-Methyltetrahydrofolate. 5-Methyltetrahydrofolate + NAD+ <=> 5,10-Methylenetetrahydrofolate + NADH + H+ (R07168, EC 1.5.1.54). Catalysed by methylenetetrahydrofolate reductase (NADH): GbCGDNIH3_0206.
- 3-Oxopropanoate => Acetyl-CoA. 3-Oxopropanoate + CoA + NAD+ <=> Acetyl-CoA + CO2 + NADH + H+ (R00705, EC 1.2.1.18, 1.2.1.27). Catalysed by malonate-semialdehyde dehydrogenase (acetylating) / methylmalonate-semialdehyde dehydrogenase: GbCGDNIH3_1608a.
- 3-Oxopropanoate => Acetyl-CoA. 3-Oxopropanoate + CoA + NADP+ <=> Acetyl-CoA + CO2 + NADPH + H+ (R00706, EC 1.2.1.18). Catalysed by malonate-semialdehyde dehydrogenase (acetylating) / methylmalonate-semialdehyde dehydrogenase: GbCGDNIH3_1608a.
- Methanol => Formaldehyde. Methanol + 2 Ferricytochrome cL <=> Formaldehyde + 2 Ferrocytochrome cL + 2 H+ (R01146, EC 1.1.2.7). Catalysed by methanol dehydrogenase (cytochrome c) subunit 1: GbCGDNIH3_0344; methanol dehydrogenase (cytochrome c) subunit 2: GbCGDNIH3_0347.
- D-Ribose 5-phosphate <=> 5-Phospho-alpha-D-ribose 1-diphosphate. ATP + D-Ribose 5-phosphate <=> AMP + 5-Phospho-alpha-D-ribose 1-diphosphate (R01049, EC 2.7.6.1). Catalysed by ribose-phosphate pyrophosphokinase: GbCGDNIH3_2314.
- (Z)-But-2-ene-1,2,3-tricarboxylate <=> (2S,3R)-3-Hydroxybutane-1,2,3-tricarboxylate. (2S,3R)-3-Hydroxybutane-1,2,3-tricarboxylate <=> (Z)-But-2-ene-1,2,3-tricarboxylate + H2O (R04425, EC 4.2.1.99). Catalysed by aconitate hydratase A / 2-methylisocitrate dehydratase: GbCGDNIH3_0404.
- Pyruvate => Acetyl-CoA. Pyruvate + CoA + NAD+ <=> Acetyl-CoA + CO2 + NADH + H+ (R00209, EC 1.2.1.104). Catalysed by pyruvate dehydrogenase E1 component subunit alpha: GbCGDNIH3_1183; pyruvate dehydrogenase E1 component subunit beta: GbCGDNIH3_1184; dihydrolipoyl dehydrogenase: GbCGDNIH3_1187, GbCGDNIH3_2066; pyruvate dehydrogenase E2 component (dihydrolipoyllysine-residue acetyltransferase): GbCGDNIH3_1185.
- (S)-3-Hydroxybutanoyl-CoA <=> Acetoacetyl-CoA. (S)-3-Hydroxybutanoyl-CoA + NADP+ <=> Acetoacetyl-CoA + NADPH + H+ (R01976, EC 1.1.1.157). Catalysed by 3-hydroxybutyryl-CoA dehydrogenase: GbCGDNIH3_2092.
- 2-Oxoglutarate => Succinyl-CoA. 2-Oxoglutarate + CoA + NAD+ <=> Succinyl-CoA + CO2 + NADH + H+ (R08549, EC 1.2.1.105). Catalysed by 2-oxoglutarate dehydrogenase E1 component: GbCGDNIH3_2068; dihydrolipoyl dehydrogenase: GbCGDNIH3_1187, GbCGDNIH3_2066; 2-oxoglutarate dehydrogenase E2 component (dihydrolipoamide succinyltransferase): GbCGDNIH3_2067.
- alpha-D-Glucose 6-phosphate <=> beta-D-Fructose 6-phosphate (R02740, EC 5.3.1.9). Catalysed by transaldolase / glucose-6-phosphate isomerase: GbCGDNIH3_0855.
- L-Serine => Ammonia + Pyruvate. L-Serine <=> Pyruvate + Ammonia (R00220, EC 4.3.1.17, 4.3.1.19). Catalysed by L-serine dehydratase: GbCGDNIH3_0078; threonine dehydratase: GbCGDNIH3_2290.
- Formylmethanofuran => Formate. Formylmethanofuran + H2O <=> Formate + Methanofuran (R08060, EC 1.2.7.12). Catalysed by formylmethanofuran dehydrogenase subunit A: GbCGDNIH3_0779; formylmethanofuran dehydrogenase subunit B: GbCGDNIH3_0778; formylmethanofuran dehydrogenase subunit C: GbCGDNIH3_0781.
- Formate => CO2. Formate + NAD+ <=> H+ + CO2 + NADH (R00519, EC 1.17.1.9). Catalysed by formate dehydrogenase major subunit: GbCGDNIH3_1934; formate dehydrogenase iron-sulfur subunit: GbCGDNIH3_1933; formate dehydrogenase subunit delta: GbCGDNIH3_1936; formate dehydrogenase subunit gamma: GbCGDNIH3_1932.
- 5,10-Methylenetetrahydromethanopterin => 5,10-Methenyltetrahydromethanopterin. 5,10-Methylenetetrahydromethanopterin + NADP+ <=> 5,10-Methenyltetrahydromethanopterin + NADPH (R08059, EC 1.5.1.-). Catalysed by methylene-tetrahydromethanopterin dehydrogenase: GbCGDNIH3_0775.
- D-Gluconic acid => 6-Phospho-D-gluconate. ATP + D-Gluconic acid <=> ADP + 6-Phospho-D-gluconate (R01737, EC 2.7.1.12). Catalysed by gluconokinase: GbCGDNIH3_0859.
- Formaldehyde => 5,10-Methylenetetrahydromethanopterin. 5,6,7,8-Tetrahydromethanopterin + Formaldehyde <=> 5,10-Methylenetetrahydromethanopterin + H2O (R08058, EC 4.2.1.147). Catalysed by 5,6,7,8-tetrahydromethanopterin hydro-lyase: GbCGDNIH3_0524, GbCGDNIH3_0770.
- Formamide => Formate + Ammonia. Formamide + H2O <=> Formate + Ammonia (R00524, EC 3.5.1.49). Catalysed by formamidase: GbCGDNIH3_1831.

Name of this pathway: Carbon metabolism - Granulibacter bethesdensis NIH3.1
KEGG pathway gbc01200
Class: Pathway map

Modules complete in this genome
- Cysteine biosynthesis, serine => cysteine (M00021)
- Formaldehyde assimilation, serine pathway (M00346)
- Citrate cycle, first carbon oxidation, oxaloacetate => 2-oxoglutarate (M00010)
- Citrate cycle, second carbon oxidation, 2-oxoglutarate => oxaloacetate (M00011)
- Glyoxylate cycle (M00012)
- Glycolysis, core module involving three-carbon compounds (M00002)
- Pentose phosphate pathway (Pentose phosphate cycle) (M00004)
- PRPP biosynthesis, ribose-5P => PRPP (M00005)
- Pentose phosphate pathway, oxidative phase, glucose-6P => ribulose-5P (M00006)
- Pentose phosphate pathway, non-oxidative phase, fructose-6P => ribose-5P (M00007)
- Entner-Doudoroff pathway, glucose-6P => glyceraldehyde-3P + pyruvate (M00008)
- Citrate cycle (TCA cycle, Krebs cycle) (M00009)
- CAM (Crassulacean acid metabolism), dark (M00168)
- Pyruvate oxidation, pyruvate => acetyl-CoA (M00307)
